Carbohydrates and related molecules in Lactiplantibacillus plantarum WCFS1
Subsystem of CA2 (SystemsBioinformatics/pub-data), a genome-scale metabolic model of Lactiplantibacillus plantarum WCFS1. It holds 12 reactions and 10 genes.
The model file names no subsystems; reactions are grouped by the subsystem or pathway that their identifiers have in BiGG, VMH, KEGG or MetaCyc, so a group may be only a fragment of its pathway.

1. Aldehyde dehydrogenase  aminoacetaldehyde  NAD
   H2O + NAD+ + Aminoacetaldehyde → H+ + NADH + Glycine  (cytosol)

2. Arabinose reductase, EC 1.1.1.2, 1.1.1.21
   H+ + NADPH + L-Arabinose ⇌ NADP+ + L Arabinitol  (cytosol)
   Genes: lp_3403

3. Beta glucosidase  cellobiose, EC 3.2.1.21, 3.2.1.74
   H2O + Cellobiose → 2 D-Glucose  (extracellular space)
   Genes: lp_3525

4. Beta glucosidase  methyl alpha D glucoside, EC 3.2.1.21
   H2O + Alpha Methyl D glucoside → D-Glucose + Methanol  (extracellular space)
   Genes: lp_3525

5. Beta glucosidase, EC 3.2.1.21
   H2O + Beta Methylglucoside → D-Glucose + Methanol  (extracellular space)
   Genes: lp_3525

6. Glyoxalate carboligase, EC 4.1.1.47
   H+ + 2 Glyoxylate → CO2 + 2 Hydroxy 3 oxopropanoate  (cytosol)
   Genes: lp_3587

7. 2 hydroxy 3 oxopropionate reductase  NAD, EC 1.1.1, 1.1.1.60
   NAD+ + (R)-Glycerate ⇌ H+ + NADH + 2 Hydroxy 3 oxopropanoate  (cytosol)
   Genes: lp_2548

8. Gluconokinase, EC 2.7.1.12
   ATP + D Gluconate → ADP + H+ + 6-Phospho-D-gluconate  (cytosol)
   Genes: lp_1250

9. Inositol catabolic reactions  lumped
   ATP + 2-Inosose → ADP + 2 H+ + Malonate semialdehyde + Dihydroxyacetone phosphate  (cytosol)
   Genes: lp_0330 and lp_3607

10. Maltodextrin glucosidase  dextrin
   2 H2O + Dextrin → 2 D-Glucose  (cytosol)
   Genes: lp_0189

11. B phosphoglucomutase, EC 5.4.2.6
   Beta D glucose 6 phosphate ⇌ Beta D Glucose 1 phosphate  (cytosol)
   Genes: lp_0027

12. Salicin 6 phosphate glucohydrolase, EC 3.2.1.86
   H2O + Salicin 6-phosphate → 2 Hydroxymethyl phenol + D-Glucose 6-phosphate  (cytosol)
   Genes: lp_2778